One subsystem of Bacteroides sp. 3_1_19 (cgj-tang/MAMBO_MCMC_run), a genome-scale metabolic model of Bacteroides sp.: 9 reactions and 17 genes.
The model file names no subsystems; reactions are grouped by the subsystem or pathway that their identifiers have in BiGG, VMH, KEGG or MetaCyc, so a group may be only a fragment of its pathway.

- acetate + ATP ⇌ Acetyl phosphate + ADP in the cytosol. acetate kinase (EC 2.7.2.1), encoded by 0000000.0.peg.237 [g43].
- Acetyl-CoA + phosphate ⇌ Acetyl phosphate + CoA in the cytosol. phosphotransacetylase (EC 2.3.1.8), encoded by 0000000.0.peg.236 [g621].
- acetate + ATP + CoA → Acetyl-CoA + AMP + Diphosphate in the cytosol. acetyl-CoA synthetase (EC 6.2.1.1), encoded by 469592.4.peg.2387 [g8].
- Acetyl-CoA + Carboxybiotin-carboxyl-carrier protein → Holocarboxylase (biotin covalent bound to Lys residue of apoC) + Malonyl-CoA in the cytosol. Acetyl-CoA:carbon-dioxide ligase (ADP-forming) (EC 6.4.1.2), encoded by 0000000.0.peg.1465 [g30] or 0000000.0.peg.286 [g31] or 0000000.0.peg.3912 [g32].
- Acetyl-CoA + CO2 + Reduced ferredoxin ⇌ CoA + Oxidized ferredoxin + H+ + pyruvate in the cytosol. Pyruvate-flavodoxin oxidoreductase (EC 1.2.7.-) (EC 1.2.7.1), encoded by 0000000.0.peg.1033 [g597].
- (R)-lactate + NAD+ ⇌ H+ + NADH + pyruvate in the cytosol. D-lactate dehydrogenase (EC 1.1.1.28), encoded by 0000000.0.peg.1831 [g273].
- CoA + pyruvate → Acetyl-CoA + Formate in the cytosol. pyruvate formate lyase (EC 2.3.1.54), encoded by (0000000.0.peg.1586 [g524] and 0000000.0.peg.1587 [g559]) or (0000000.0.peg.2437 [g560] and 0000000.0.peg.2438 [g525]) or (0000000.0.peg.258 [g526] and 0000000.0.peg.259 [g561]).
- 2 Ferricytochrome c + (R)-lactate → 2 Ferrocytochrome C + 2 H+ + pyruvate in the cytosol. D-Lactate dehydrogenase irreversible (EC 1.1.2.4, 1.1.2.5), encoded by 0000000.0.peg.1831 [g273].
- H+ + Oxaloacetate → CO2 + pyruvate in the cytosol. oxaloacetate decarboxylase (EC 1.1.1.38, 1.1.1.40, 4.1.1.3), encoded by 0000000.0.peg.1280 [g520] or (0000000.0.peg.3117 [g521] and 0000000.0.peg.3119 [g522]).

Genes: 0000000.0.peg.1465, 0000000.0.peg.286, 0000000.0.peg.3912, 0000000.0.peg.237, 469592.4.peg.2387, 0000000.0.peg.1831, 0000000.0.peg.1280, 0000000.0.peg.3117, 0000000.0.peg.3119, 0000000.0.peg.1586, 0000000.0.peg.1587, 0000000.0.peg.2437, 0000000.0.peg.2438, 0000000.0.peg.258, 0000000.0.peg.259, 0000000.0.peg.1033, 0000000.0.peg.236

Subsystem: Pyruvate metabolism